Reactions with no subsystem in Saccharomyces cerevisiae S288C (part 130 of 132)
Subsystem of modelSCE_HSA (edkerk/pcSecYeastSpecies), a genome-scale metabolic model of Saccharomyces cerevisiae S288C. It holds 21267 reactions and 874 genes.

21139. r_YLR264W_peptide_translation
   274 H2O + 137 ATP + 137 GTP + 2 Ala-tRNA(Ala) + 10 Arg-tRNA(Arg) + 2 Asn-tRNA(Asn) + 3 Asp-tRNA(Asp) + Gln-tRNA(Gln) + 6 Glu-tRNA(Glu) + 5 Gly-tRNA(Gly) + 3 Ile-tRNA(Ile) + 6 Leu-tRNA(Leu) + 4 Lys-tRNA(Lys) + 3 Met-tRNA(Met) + Phe-tRNA(Phe) + 2 Pro-tRNA(Pro) + 4 Ser-tRNA(Ser) + 6 Thr-tRNA(Thr) + 10 Val-tRNA(Val) → 274 H+ + 274 phosphate + 137 ADP + 137 GDP + 2 tRNA(Ala) + 10 tRNA(Arg) + 2 tRNA(Asn) + 3 tRNA(Asp) + tRNA(Gln) + 6 tRNA(Glu) + 5 tRNA(Gly) + 3 tRNA(Ile) + 6 tRNA(Leu) + 4 tRNA(Lys) + 3 tRNA(Met) + tRNA(Phe) + 2 tRNA(Pro) + 4 tRNA(Ser) + 6 tRNA(Thr) + 10 tRNA(Val) + YLR264W_peptide  (cytoplasm)

21140. r_YLR276C_peptide_translation
   2382 H2O + 1191 ATP + 1191 GTP + 27 Ala-tRNA(Ala) + 26 Arg-tRNA(Arg) + 31 Asn-tRNA(Asn) + 34 Asp-tRNA(Asp) + 5 Cys-tRNA(Cys) + 32 Gln-tRNA(Gln) + 45 Glu-tRNA(Glu) + 29 Gly-tRNA(Gly) + 13 His-tRNA(His) + 38 Ile-tRNA(Ile) + 69 Leu-tRNA(Leu) + 70 Lys-tRNA(Lys) + 8 Met-tRNA(Met) + 25 Phe-tRNA(Phe) + 22 Pro-tRNA(Pro) + 33 Ser-tRNA(Ser) + 28 Thr-tRNA(Thr) + 20 Tyr-tRNA(Tyr) + 40 Val-tRNA(Val) → 2382 H+ + 2382 phosphate + 1191 ADP + 1191 GDP + 27 tRNA(Ala) + 26 tRNA(Arg) + 31 tRNA(Asn) + 34 tRNA(Asp) + 5 tRNA(Cys) + 32 tRNA(Gln) + 45 tRNA(Glu) + 29 tRNA(Gly) + 13 tRNA(His) + 38 tRNA(Ile) + 69 tRNA(Leu) + 70 tRNA(Lys) + 8 tRNA(Met) + 25 tRNA(Phe) + 22 tRNA(Pro) + 33 tRNA(Ser) + 28 tRNA(Thr) + 20 tRNA(Tyr) + 40 tRNA(Val) + YLR276C_peptide  (cytoplasm)

21141. r_YLR287C_A_peptide_translation
   258 H2O + 129 ATP + 129 GTP + 4 Ala-tRNA(Ala) + 7 Arg-tRNA(Arg) + 3 Asn-tRNA(Asn) + 2 Gln-tRNA(Gln) + 2 Glu-tRNA(Glu) + 5 Gly-tRNA(Gly) + His-tRNA(His) + 4 Leu-tRNA(Leu) + 11 Lys-tRNA(Lys) + 3 Met-tRNA(Met) + Phe-tRNA(Phe) + 5 Pro-tRNA(Pro) + 3 Ser-tRNA(Ser) + 4 Thr-tRNA(Thr) + 2 Tyr-tRNA(Tyr) + 7 Val-tRNA(Val) → 258 H+ + 258 phosphate + 129 ADP + 129 GDP + 4 tRNA(Ala) + 7 tRNA(Arg) + 3 tRNA(Asn) + 2 tRNA(Gln) + 2 tRNA(Glu) + 5 tRNA(Gly) + tRNA(His) + 4 tRNA(Leu) + 11 tRNA(Lys) + 3 tRNA(Met) + tRNA(Phe) + 5 tRNA(Pro) + 3 tRNA(Ser) + 4 tRNA(Thr) + 2 tRNA(Tyr) + 7 tRNA(Val) + YLR287C_A_peptide  (cytoplasm)

21142. r_YLR325C_peptide_translation
   318 H2O + 159 ATP + 159 GTP + 6 Ala-tRNA(Ala) + 6 Arg-tRNA(Arg) + 4 Asn-tRNA(Asn) + 3 Asp-tRNA(Asp) + 3 Gln-tRNA(Gln) + 2 Glu-tRNA(Glu) + 3 Gly-tRNA(Gly) + 5 Ile-tRNA(Ile) + 9 Leu-tRNA(Leu) + 13 Lys-tRNA(Lys) + 2 Met-tRNA(Met) + 3 Phe-tRNA(Phe) + 3 Pro-tRNA(Pro) + 4 Ser-tRNA(Ser) + 7 Thr-tRNA(Thr) + Tyr-tRNA(Tyr) + 5 Val-tRNA(Val) → 318 H+ + 318 phosphate + 159 ADP + 159 GDP + 6 tRNA(Ala) + 6 tRNA(Arg) + 4 tRNA(Asn) + 3 tRNA(Asp) + 3 tRNA(Gln) + 2 tRNA(Glu) + 3 tRNA(Gly) + 5 tRNA(Ile) + 9 tRNA(Leu) + 13 tRNA(Lys) + 2 tRNA(Met) + 3 tRNA(Phe) + 3 tRNA(Pro) + 4 tRNA(Ser) + 7 tRNA(Thr) + tRNA(Tyr) + 5 tRNA(Val) + YLR325C_peptide  (cytoplasm)

21143. r_YLR333C_peptide_translation
   438 H2O + 219 ATP + 219 GTP + 15 Ala-tRNA(Ala) + 7 Arg-tRNA(Arg) + 4 Asp-tRNA(Asp) + 5 Gln-tRNA(Gln) + 5 Glu-tRNA(Glu) + 5 Gly-tRNA(Gly) + 3 His-tRNA(His) + 8 Ile-tRNA(Ile) + 9 Leu-tRNA(Leu) + 18 Lys-tRNA(Lys) + 3 Met-tRNA(Met) + 4 Pro-tRNA(Pro) + 10 Ser-tRNA(Ser) + 2 Thr-tRNA(Thr) + Trp-tRNA(Trp) + 4 Tyr-tRNA(Tyr) + 6 Val-tRNA(Val) → 438 H+ + 438 phosphate + 219 ADP + 219 GDP + 15 tRNA(Ala) + 7 tRNA(Arg) + 4 tRNA(Asp) + 5 tRNA(Gln) + 5 tRNA(Glu) + 5 tRNA(Gly) + 3 tRNA(His) + 8 tRNA(Ile) + 9 tRNA(Leu) + 18 tRNA(Lys) + 3 tRNA(Met) + 4 tRNA(Pro) + 10 tRNA(Ser) + 2 tRNA(Thr) + tRNA(Trp) + 4 tRNA(Tyr) + 6 tRNA(Val) + YLR333C_peptide  (cytoplasm)

21144. r_YLR336C_peptide_translation
   3602 H2O + 1801 ATP + 1801 GTP + 50 Ala-tRNA(Ala) + 49 Arg-tRNA(Arg) + 58 Asn-tRNA(Asn) + 77 Asp-tRNA(Asp) + 5 Cys-tRNA(Cys) + 24 Gln-tRNA(Gln) + 75 Glu-tRNA(Glu) + 42 Gly-tRNA(Gly) + 12 His-tRNA(His) + 66 Ile-tRNA(Ile) + 90 Leu-tRNA(Leu) + 90 Lys-tRNA(Lys) + 20 Met-tRNA(Met) + 37 Phe-tRNA(Phe) + 19 Pro-tRNA(Pro) + 95 Ser-tRNA(Ser) + 27 Thr-tRNA(Thr) + 9 Trp-tRNA(Trp) + 27 Tyr-tRNA(Tyr) + 28 Val-tRNA(Val) → 3602 H+ + 3602 phosphate + 1801 ADP + 1801 GDP + 50 tRNA(Ala) + 49 tRNA(Arg) + 58 tRNA(Asn) + 77 tRNA(Asp) + 5 tRNA(Cys) + 24 tRNA(Gln) + 75 tRNA(Glu) + 42 tRNA(Gly) + 12 tRNA(His) + 66 tRNA(Ile) + 90 tRNA(Leu) + 90 tRNA(Lys) + 20 tRNA(Met) + 37 tRNA(Phe) + 19 tRNA(Pro) + 95 tRNA(Ser) + 27 tRNA(Thr) + 9 tRNA(Trp) + 27 tRNA(Tyr) + 28 tRNA(Val) + YLR336C_peptide  (cytoplasm)

21145. r_YLR340W_peptide_translation
   1254 H2O + 627 ATP + 627 GTP + 36 Ala-tRNA(Ala) + 13 Arg-tRNA(Arg) + 14 Asn-tRNA(Asn) + 17 Asp-tRNA(Asp) + 6 Gln-tRNA(Gln) + 27 Glu-tRNA(Glu) + 22 Gly-tRNA(Gly) + 4 His-tRNA(His) + 18 Ile-tRNA(Ile) + 25 Leu-tRNA(Leu) + 15 Lys-tRNA(Lys) + 7 Met-tRNA(Met) + 15 Phe-tRNA(Phe) + 15 Pro-tRNA(Pro) + 22 Ser-tRNA(Ser) + 14 Thr-tRNA(Thr) + Trp-tRNA(Trp) + 9 Tyr-tRNA(Tyr) + 33 Val-tRNA(Val) → 1254 H+ + 1254 phosphate + 627 ADP + 627 GDP + 36 tRNA(Ala) + 13 tRNA(Arg) + 14 tRNA(Asn) + 17 tRNA(Asp) + 6 tRNA(Gln) + 27 tRNA(Glu) + 22 tRNA(Gly) + 4 tRNA(His) + 18 tRNA(Ile) + 25 tRNA(Leu) + 15 tRNA(Lys) + 7 tRNA(Met) + 15 tRNA(Phe) + 15 tRNA(Pro) + 22 tRNA(Ser) + 14 tRNA(Thr) + tRNA(Trp) + 9 tRNA(Tyr) + 33 tRNA(Val) + YLR340W_peptide  (cytoplasm)

21146. r_YLR344W_peptide_translation
   514 H2O + 257 ATP + 257 GTP + 10 Ala-tRNA(Ala) + 12 Arg-tRNA(Arg) + 2 Asn-tRNA(Asn) + 7 Asp-tRNA(Asp) + 6 Gln-tRNA(Gln) + 5 Glu-tRNA(Glu) + 7 Gly-tRNA(Gly) + 2 His-tRNA(His) + 6 Ile-tRNA(Ile) + 14 Leu-tRNA(Leu) + 18 Lys-tRNA(Lys) + 2 Met-tRNA(Met) + 2 Phe-tRNA(Phe) + 5 Pro-tRNA(Pro) + 12 Ser-tRNA(Ser) + 3 Thr-tRNA(Thr) + 3 Tyr-tRNA(Tyr) + 12 Val-tRNA(Val) → 514 H+ + 514 phosphate + 257 ADP + 257 GDP + 10 tRNA(Ala) + 12 tRNA(Arg) + 2 tRNA(Asn) + 7 tRNA(Asp) + 6 tRNA(Gln) + 5 tRNA(Glu) + 7 tRNA(Gly) + 2 tRNA(His) + 6 tRNA(Ile) + 14 tRNA(Leu) + 18 tRNA(Lys) + 2 tRNA(Met) + 2 tRNA(Phe) + 5 tRNA(Pro) + 12 tRNA(Ser) + 3 tRNA(Thr) + 3 tRNA(Tyr) + 12 tRNA(Val) + YLR344W_peptide  (cytoplasm)

21147. r_YLR367W_peptide_translation
   526 H2O + 263 ATP + 263 GTP + 8 Ala-tRNA(Ala) + 9 Arg-tRNA(Arg) + 7 Asn-tRNA(Asn) + 5 Asp-tRNA(Asp) + Cys-tRNA(Cys) + 5 Gln-tRNA(Gln) + 6 Glu-tRNA(Glu) + 11 Gly-tRNA(Gly) + 4 His-tRNA(His) + 12 Ile-tRNA(Ile) + 11 Leu-tRNA(Leu) + 11 Lys-tRNA(Lys) + 4 Met-tRNA(Met) + 5 Phe-tRNA(Phe) + 3 Pro-tRNA(Pro) + 8 Ser-tRNA(Ser) + 5 Thr-tRNA(Thr) + Trp-tRNA(Trp) + 4 Tyr-tRNA(Tyr) + 11 Val-tRNA(Val) → 526 H+ + 526 phosphate + 263 ADP + 263 GDP + 8 tRNA(Ala) + 9 tRNA(Arg) + 7 tRNA(Asn) + 5 tRNA(Asp) + tRNA(Cys) + 5 tRNA(Gln) + 6 tRNA(Glu) + 11 tRNA(Gly) + 4 tRNA(His) + 12 tRNA(Ile) + 11 tRNA(Leu) + 11 tRNA(Lys) + 4 tRNA(Met) + 5 tRNA(Phe) + 3 tRNA(Pro) + 8 tRNA(Ser) + 5 tRNA(Thr) + tRNA(Trp) + 4 tRNA(Tyr) + 11 tRNA(Val) + YLR367W_peptide  (cytoplasm)

21148. r_YLR387C_peptide_translation
   1734 H2O + 867 ATP + 867 GTP + 19 Ala-tRNA(Ala) + 28 Arg-tRNA(Arg) + 30 Asn-tRNA(Asn) + 25 Asp-tRNA(Asp) + 9 Cys-tRNA(Cys) + 22 Gln-tRNA(Gln) + 37 Glu-tRNA(Glu) + 21 Gly-tRNA(Gly) + 11 His-tRNA(His) + 26 Ile-tRNA(Ile) + 32 Leu-tRNA(Leu) + 35 Lys-tRNA(Lys) + 10 Met-tRNA(Met) + 15 Phe-tRNA(Phe) + 15 Pro-tRNA(Pro) + 35 Ser-tRNA(Ser) + 27 Thr-tRNA(Thr) + Trp-tRNA(Trp) + 17 Tyr-tRNA(Tyr) + 18 Val-tRNA(Val) → 1734 H+ + 1734 phosphate + 867 ADP + 867 GDP + 19 tRNA(Ala) + 28 tRNA(Arg) + 30 tRNA(Asn) + 25 tRNA(Asp) + 9 tRNA(Cys) + 22 tRNA(Gln) + 37 tRNA(Glu) + 21 tRNA(Gly) + 11 tRNA(His) + 26 tRNA(Ile) + 32 tRNA(Leu) + 35 tRNA(Lys) + 10 tRNA(Met) + 15 tRNA(Phe) + 15 tRNA(Pro) + 35 tRNA(Ser) + 27 tRNA(Thr) + tRNA(Trp) + 17 tRNA(Tyr) + 18 tRNA(Val) + YLR387C_peptide  (cytoplasm)

21149. r_YLR388W_peptide_translation
   230 H2O + 115 ATP + 115 GTP + 2 Ala-tRNA(Ala) + 8 Arg-tRNA(Arg) + 4 Asn-tRNA(Asn) + Asp-tRNA(Asp) + 4 Cys-tRNA(Cys) + 2 Gln-tRNA(Gln) + 2 Glu-tRNA(Glu) + 5 Gly-tRNA(Gly) + 3 His-tRNA(His) + 3 Ile-tRNA(Ile) + 2 Leu-tRNA(Leu) + 4 Lys-tRNA(Lys) + 2 Met-tRNA(Met) + 4 Phe-tRNA(Phe) + Pro-tRNA(Pro) + 4 Ser-tRNA(Ser) + Thr-tRNA(Thr) + Trp-tRNA(Trp) + 2 Tyr-tRNA(Tyr) + 2 Val-tRNA(Val) → 230 H+ + 230 phosphate + 115 ADP + 115 GDP + 2 tRNA(Ala) + 8 tRNA(Arg) + 4 tRNA(Asn) + tRNA(Asp) + 4 tRNA(Cys) + 2 tRNA(Gln) + 2 tRNA(Glu) + 5 tRNA(Gly) + 3 tRNA(His) + 3 tRNA(Ile) + 2 tRNA(Leu) + 4 tRNA(Lys) + 2 tRNA(Met) + 4 tRNA(Phe) + tRNA(Pro) + 4 tRNA(Ser) + tRNA(Thr) + tRNA(Trp) + 2 tRNA(Tyr) + 2 tRNA(Val) + YLR388W_peptide  (cytoplasm)

21150. r_YLR397C_peptide_translation
   3126 H2O + 1563 ATP + 1563 GTP + 66 Ala-tRNA(Ala) + 38 Arg-tRNA(Arg) + 28 Asn-tRNA(Asn) + 49 Asp-tRNA(Asp) + 7 Cys-tRNA(Cys) + 15 Gln-tRNA(Gln) + 57 Glu-tRNA(Glu) + 57 Gly-tRNA(Gly) + 14 His-tRNA(His) + 57 Ile-tRNA(Ile) + 73 Leu-tRNA(Leu) + 51 Lys-tRNA(Lys) + 19 Met-tRNA(Met) + 27 Phe-tRNA(Phe) + 42 Pro-tRNA(Pro) + 69 Ser-tRNA(Ser) + 41 Thr-tRNA(Thr) + Trp-tRNA(Trp) + 18 Tyr-tRNA(Tyr) + 52 Val-tRNA(Val) → 3126 H+ + 3126 phosphate + 1563 ADP + 1563 GDP + 66 tRNA(Ala) + 38 tRNA(Arg) + 28 tRNA(Asn) + 49 tRNA(Asp) + 7 tRNA(Cys) + 15 tRNA(Gln) + 57 tRNA(Glu) + 57 tRNA(Gly) + 14 tRNA(His) + 57 tRNA(Ile) + 73 tRNA(Leu) + 51 tRNA(Lys) + 19 tRNA(Met) + 27 tRNA(Phe) + 42 tRNA(Pro) + 69 tRNA(Ser) + 41 tRNA(Thr) + tRNA(Trp) + 18 tRNA(Tyr) + 52 tRNA(Val) + YLR397C_peptide  (cytoplasm)

21151. r_YLR406C_peptide_translation
   458 H2O + 229 ATP + 229 GTP + 10 Ala-tRNA(Ala) + 11 Arg-tRNA(Arg) + 4 Asn-tRNA(Asn) + 4 Asp-tRNA(Asp) + 2 Gln-tRNA(Gln) + 11 Glu-tRNA(Glu) + 6 Gly-tRNA(Gly) + 3 His-tRNA(His) + 4 Ile-tRNA(Ile) + 11 Leu-tRNA(Leu) + 13 Lys-tRNA(Lys) + 3 Met-tRNA(Met) + 3 Phe-tRNA(Phe) + 4 Pro-tRNA(Pro) + 4 Ser-tRNA(Ser) + 4 Thr-tRNA(Thr) + Trp-tRNA(Trp) + 3 Tyr-tRNA(Tyr) + 13 Val-tRNA(Val) → 458 H+ + 458 phosphate + 229 ADP + 229 GDP + 10 tRNA(Ala) + 11 tRNA(Arg) + 4 tRNA(Asn) + 4 tRNA(Asp) + 2 tRNA(Gln) + 11 tRNA(Glu) + 6 tRNA(Gly) + 3 tRNA(His) + 4 tRNA(Ile) + 11 tRNA(Leu) + 13 tRNA(Lys) + 3 tRNA(Met) + 3 tRNA(Phe) + 4 tRNA(Pro) + 4 tRNA(Ser) + 4 tRNA(Thr) + tRNA(Trp) + 3 tRNA(Tyr) + 13 tRNA(Val) + YLR406C_peptide  (cytoplasm)

21152. r_YLR409C_peptide_translation
   3762 H2O + 1881 ATP + 1881 GTP + 53 Ala-tRNA(Ala) + 50 Arg-tRNA(Arg) + 43 Asn-tRNA(Asn) + 61 Asp-tRNA(Asp) + 8 Cys-tRNA(Cys) + 31 Gln-tRNA(Gln) + 51 Glu-tRNA(Glu) + 67 Gly-tRNA(Gly) + 24 His-tRNA(His) + 64 Ile-tRNA(Ile) + 82 Leu-tRNA(Leu) + 63 Lys-tRNA(Lys) + 18 Met-tRNA(Met) + 50 Phe-tRNA(Phe) + 28 Pro-tRNA(Pro) + 90 Ser-tRNA(Ser) + 63 Thr-tRNA(Thr) + 10 Trp-tRNA(Trp) + 23 Tyr-tRNA(Tyr) + 61 Val-tRNA(Val) → 3762 H+ + 3762 phosphate + 1881 ADP + 1881 GDP + 53 tRNA(Ala) + 50 tRNA(Arg) + 43 tRNA(Asn) + 61 tRNA(Asp) + 8 tRNA(Cys) + 31 tRNA(Gln) + 51 tRNA(Glu) + 67 tRNA(Gly) + 24 tRNA(His) + 64 tRNA(Ile) + 82 tRNA(Leu) + 63 tRNA(Lys) + 18 tRNA(Met) + 50 tRNA(Phe) + 28 tRNA(Pro) + 90 tRNA(Ser) + 63 tRNA(Thr) + 10 tRNA(Trp) + 23 tRNA(Tyr) + 61 tRNA(Val) + YLR409C_peptide  (cytoplasm)

21153. r_YLR421C_peptide_translation
   630 H2O + 315 ATP + 315 GTP + 4 Ala-tRNA(Ala) + 6 Arg-tRNA(Arg) + 10 Asn-tRNA(Asn) + 9 Asp-tRNA(Asp) + 2 Cys-tRNA(Cys) + 5 Gln-tRNA(Gln) + 21 Glu-tRNA(Glu) + 8 Gly-tRNA(Gly) + 11 Ile-tRNA(Ile) + 11 Leu-tRNA(Leu) + 11 Lys-tRNA(Lys) + 6 Met-tRNA(Met) + 7 Phe-tRNA(Phe) + 9 Pro-tRNA(Pro) + 17 Ser-tRNA(Ser) + 4 Thr-tRNA(Thr) + 4 Trp-tRNA(Trp) + 3 Tyr-tRNA(Tyr) + 9 Val-tRNA(Val) → 630 H+ + 630 phosphate + 315 ADP + 315 GDP + 4 tRNA(Ala) + 6 tRNA(Arg) + 10 tRNA(Asn) + 9 tRNA(Asp) + 2 tRNA(Cys) + 5 tRNA(Gln) + 21 tRNA(Glu) + 8 tRNA(Gly) + 11 tRNA(Ile) + 11 tRNA(Leu) + 11 tRNA(Lys) + 6 tRNA(Met) + 7 tRNA(Phe) + 9 tRNA(Pro) + 17 tRNA(Ser) + 4 tRNA(Thr) + 4 tRNA(Trp) + 3 tRNA(Tyr) + 9 tRNA(Val) + YLR421C_peptide  (cytoplasm)

21154. r_YLR430W_peptide_translation
   8930 H2O + 4465 ATP + 4465 GTP + 134 Ala-tRNA(Ala) + 110 Arg-tRNA(Arg) + 145 Asn-tRNA(Asn) + 133 Asp-tRNA(Asp) + 31 Cys-tRNA(Cys) + 84 Gln-tRNA(Gln) + 138 Glu-tRNA(Glu) + 87 Gly-tRNA(Gly) + 42 His-tRNA(His) + 146 Ile-tRNA(Ile) + 211 Leu-tRNA(Leu) + 188 Lys-tRNA(Lys) + 43 Met-tRNA(Met) + 102 Phe-tRNA(Phe) + 108 Pro-tRNA(Pro) + 210 Ser-tRNA(Ser) + 110 Thr-tRNA(Thr) + 19 Trp-tRNA(Trp) + 63 Tyr-tRNA(Tyr) + 128 Val-tRNA(Val) → 8930 H+ + 8930 phosphate + 4465 ADP + 4465 GDP + 134 tRNA(Ala) + 110 tRNA(Arg) + 145 tRNA(Asn) + 133 tRNA(Asp) + 31 tRNA(Cys) + 84 tRNA(Gln) + 138 tRNA(Glu) + 87 tRNA(Gly) + 42 tRNA(His) + 146 tRNA(Ile) + 211 tRNA(Leu) + 188 tRNA(Lys) + 43 tRNA(Met) + 102 tRNA(Phe) + 108 tRNA(Pro) + 210 tRNA(Ser) + 110 tRNA(Thr) + 19 tRNA(Trp) + 63 tRNA(Tyr) + 128 tRNA(Val) + YLR430W_peptide  (cytoplasm)

21155. r_YLR441C_peptide_translation
   1026 H2O + 513 ATP + 513 GTP + 15 Ala-tRNA(Ala) + 15 Arg-tRNA(Arg) + 11 Asn-tRNA(Asn) + 13 Asp-tRNA(Asp) + Cys-tRNA(Cys) + 11 Gln-tRNA(Gln) + 16 Glu-tRNA(Glu) + 16 Gly-tRNA(Gly) + 6 His-tRNA(His) + 14 Ile-tRNA(Ile) + 22 Leu-tRNA(Leu) + 34 Lys-tRNA(Lys) + 5 Met-tRNA(Met) + 11 Phe-tRNA(Phe) + 5 Pro-tRNA(Pro) + 16 Ser-tRNA(Ser) + 17 Thr-tRNA(Thr) + 2 Trp-tRNA(Trp) + 2 Tyr-tRNA(Tyr) + 24 Val-tRNA(Val) → 1026 H+ + 1026 phosphate + 513 ADP + 513 GDP + 15 tRNA(Ala) + 15 tRNA(Arg) + 11 tRNA(Asn) + 13 tRNA(Asp) + tRNA(Cys) + 11 tRNA(Gln) + 16 tRNA(Glu) + 16 tRNA(Gly) + 6 tRNA(His) + 14 tRNA(Ile) + 22 tRNA(Leu) + 34 tRNA(Lys) + 5 tRNA(Met) + 11 tRNA(Phe) + 5 tRNA(Pro) + 16 tRNA(Ser) + 17 tRNA(Thr) + 2 tRNA(Trp) + 2 tRNA(Tyr) + 24 tRNA(Val) + YLR441C_peptide  (cytoplasm)

21156. r_YLR448W_peptide_translation
   710 H2O + 355 ATP + 355 GTP + 14 Ala-tRNA(Ala) + 10 Arg-tRNA(Arg) + 7 Asn-tRNA(Asn) + 5 Asp-tRNA(Asp) + 7 Gln-tRNA(Gln) + 13 Glu-tRNA(Glu) + 7 Gly-tRNA(Gly) + 2 His-tRNA(His) + 4 Ile-tRNA(Ile) + 20 Leu-tRNA(Leu) + 26 Lys-tRNA(Lys) + 2 Met-tRNA(Met) + 7 Phe-tRNA(Phe) + 10 Pro-tRNA(Pro) + 7 Ser-tRNA(Ser) + 11 Thr-tRNA(Thr) + Trp-tRNA(Trp) + 5 Tyr-tRNA(Tyr) + 19 Val-tRNA(Val) → 710 H+ + 710 phosphate + 355 ADP + 355 GDP + 14 tRNA(Ala) + 10 tRNA(Arg) + 7 tRNA(Asn) + 5 tRNA(Asp) + 7 tRNA(Gln) + 13 tRNA(Glu) + 7 tRNA(Gly) + 2 tRNA(His) + 4 tRNA(Ile) + 20 tRNA(Leu) + 26 tRNA(Lys) + 2 tRNA(Met) + 7 tRNA(Phe) + 10 tRNA(Pro) + 7 tRNA(Ser) + 11 tRNA(Thr) + tRNA(Trp) + 5 tRNA(Tyr) + 19 tRNA(Val) + YLR448W_peptide  (cytoplasm)

21157. r_YLR449W_peptide_translation
   1574 H2O + 787 ATP + 787 GTP + 19 Ala-tRNA(Ala) + 12 Arg-tRNA(Arg) + 15 Asn-tRNA(Asn) + 40 Asp-tRNA(Asp) + Cys-tRNA(Cys) + 10 Gln-tRNA(Gln) + 54 Glu-tRNA(Glu) + 26 Gly-tRNA(Gly) + 3 His-tRNA(His) + 19 Ile-tRNA(Ile) + 24 Leu-tRNA(Leu) + 47 Lys-tRNA(Lys) + 7 Met-tRNA(Met) + 9 Phe-tRNA(Phe) + 22 Pro-tRNA(Pro) + 30 Ser-tRNA(Ser) + 18 Thr-tRNA(Thr) + Trp-tRNA(Trp) + 12 Tyr-tRNA(Tyr) + 24 Val-tRNA(Val) → 1574 H+ + 1574 phosphate + 787 ADP + 787 GDP + 19 tRNA(Ala) + 12 tRNA(Arg) + 15 tRNA(Asn) + 40 tRNA(Asp) + tRNA(Cys) + 10 tRNA(Gln) + 54 tRNA(Glu) + 26 tRNA(Gly) + 3 tRNA(His) + 19 tRNA(Ile) + 24 tRNA(Leu) + 47 tRNA(Lys) + 7 tRNA(Met) + 9 tRNA(Phe) + 22 tRNA(Pro) + 30 tRNA(Ser) + 18 tRNA(Thr) + tRNA(Trp) + 12 tRNA(Tyr) + 24 tRNA(Val) + YLR449W_peptide  (cytoplasm)

21158. r_YML024W_peptide_translation
   550 H2O + 275 ATP + 275 GTP + 6 Ala-tRNA(Ala) + 17 Arg-tRNA(Arg) + 6 Asn-tRNA(Asn) + 7 Asp-tRNA(Asp) + Cys-tRNA(Cys) + 7 Gln-tRNA(Gln) + 7 Glu-tRNA(Glu) + 6 Gly-tRNA(Gly) + His-tRNA(His) + 7 Ile-tRNA(Ile) + 15 Leu-tRNA(Leu) + 14 Lys-tRNA(Lys) + 3 Met-tRNA(Met) + 2 Phe-tRNA(Phe) + 4 Pro-tRNA(Pro) + 10 Ser-tRNA(Ser) + 8 Thr-tRNA(Thr) + 5 Tyr-tRNA(Tyr) + 11 Val-tRNA(Val) → 550 H+ + 550 phosphate + 275 ADP + 275 GDP + 6 tRNA(Ala) + 17 tRNA(Arg) + 6 tRNA(Asn) + 7 tRNA(Asp) + tRNA(Cys) + 7 tRNA(Gln) + 7 tRNA(Glu) + 6 tRNA(Gly) + tRNA(His) + 7 tRNA(Ile) + 15 tRNA(Leu) + 14 tRNA(Lys) + 3 tRNA(Met) + 2 tRNA(Phe) + 4 tRNA(Pro) + 10 tRNA(Ser) + 8 tRNA(Thr) + 5 tRNA(Tyr) + 11 tRNA(Val) + YML024W_peptide  (cytoplasm)

21159. r_YML026C_peptide_translation
   590 H2O + 295 ATP + 295 GTP + 7 Ala-tRNA(Ala) + 16 Arg-tRNA(Arg) + 9 Asn-tRNA(Asn) + 8 Asp-tRNA(Asp) + Cys-tRNA(Cys) + 8 Gln-tRNA(Gln) + 7 Glu-tRNA(Glu) + 10 Gly-tRNA(Gly) + 7 His-tRNA(His) + 10 Ile-tRNA(Ile) + 15 Leu-tRNA(Leu) + 11 Lys-tRNA(Lys) + 3 Met-tRNA(Met) + 3 Phe-tRNA(Phe) + 2 Pro-tRNA(Pro) + 4 Ser-tRNA(Ser) + 10 Thr-tRNA(Thr) + 2 Trp-tRNA(Trp) + 4 Tyr-tRNA(Tyr) + 10 Val-tRNA(Val) → 590 H+ + 590 phosphate + 295 ADP + 295 GDP + 7 tRNA(Ala) + 16 tRNA(Arg) + 9 tRNA(Asn) + 8 tRNA(Asp) + tRNA(Cys) + 8 tRNA(Gln) + 7 tRNA(Glu) + 10 tRNA(Gly) + 7 tRNA(His) + 10 tRNA(Ile) + 15 tRNA(Leu) + 11 tRNA(Lys) + 3 tRNA(Met) + 3 tRNA(Phe) + 2 tRNA(Pro) + 4 tRNA(Ser) + 10 tRNA(Thr) + 2 tRNA(Trp) + 4 tRNA(Tyr) + 10 tRNA(Val) + YML026C_peptide  (cytoplasm)

21160. r_YML063W_peptide_translation
   1026 H2O + 513 ATP + 513 GTP + 15 Ala-tRNA(Ala) + 16 Arg-tRNA(Arg) + 13 Asn-tRNA(Asn) + 13 Asp-tRNA(Asp) + Cys-tRNA(Cys) + 10 Gln-tRNA(Gln) + 16 Glu-tRNA(Glu) + 15 Gly-tRNA(Gly) + 6 His-tRNA(His) + 13 Ile-tRNA(Ile) + 23 Leu-tRNA(Leu) + 33 Lys-tRNA(Lys) + 5 Met-tRNA(Met) + 11 Phe-tRNA(Phe) + 5 Pro-tRNA(Pro) + 16 Ser-tRNA(Ser) + 16 Thr-tRNA(Thr) + 2 Trp-tRNA(Trp) + 2 Tyr-tRNA(Tyr) + 25 Val-tRNA(Val) → 1026 H+ + 1026 phosphate + 513 ADP + 513 GDP + 15 tRNA(Ala) + 16 tRNA(Arg) + 13 tRNA(Asn) + 13 tRNA(Asp) + tRNA(Cys) + 10 tRNA(Gln) + 16 tRNA(Glu) + 15 tRNA(Gly) + 6 tRNA(His) + 13 tRNA(Ile) + 23 tRNA(Leu) + 33 tRNA(Lys) + 5 tRNA(Met) + 11 tRNA(Phe) + 5 tRNA(Pro) + 16 tRNA(Ser) + 16 tRNA(Thr) + 2 tRNA(Trp) + 2 tRNA(Tyr) + 25 tRNA(Val) + YML063W_peptide  (cytoplasm)

21161. r_YML073C_peptide_translation
   710 H2O + 355 ATP + 355 GTP + 16 Ala-tRNA(Ala) + 10 Arg-tRNA(Arg) + 8 Asn-tRNA(Asn) + 5 Asp-tRNA(Asp) + 6 Gln-tRNA(Gln) + 13 Glu-tRNA(Glu) + 7 Gly-tRNA(Gly) + 2 His-tRNA(His) + 6 Ile-tRNA(Ile) + 19 Leu-tRNA(Leu) + 27 Lys-tRNA(Lys) + 3 Met-tRNA(Met) + 7 Phe-tRNA(Phe) + 9 Pro-tRNA(Pro) + 9 Ser-tRNA(Ser) + 7 Thr-tRNA(Thr) + Trp-tRNA(Trp) + 5 Tyr-tRNA(Tyr) + 17 Val-tRNA(Val) → 710 H+ + 710 phosphate + 355 ADP + 355 GDP + 16 tRNA(Ala) + 10 tRNA(Arg) + 8 tRNA(Asn) + 5 tRNA(Asp) + 6 tRNA(Gln) + 13 tRNA(Glu) + 7 tRNA(Gly) + 2 tRNA(His) + 6 tRNA(Ile) + 19 tRNA(Leu) + 27 tRNA(Lys) + 3 tRNA(Met) + 7 tRNA(Phe) + 9 tRNA(Pro) + 9 tRNA(Ser) + 7 tRNA(Thr) + tRNA(Trp) + 5 tRNA(Tyr) + 17 tRNA(Val) + YML073C_peptide  (cytoplasm)

21162. r_YML074C_peptide_translation
   1650 H2O + 825 ATP + 825 GTP + 18 Ala-tRNA(Ala) + 12 Arg-tRNA(Arg) + 10 Asn-tRNA(Asn) + 45 Asp-tRNA(Asp) + 12 Gln-tRNA(Gln) + 73 Glu-tRNA(Glu) + 28 Gly-tRNA(Gly) + 3 His-tRNA(His) + 24 Ile-tRNA(Ile) + 22 Leu-tRNA(Leu) + 48 Lys-tRNA(Lys) + 9 Met-tRNA(Met) + 11 Phe-tRNA(Phe) + 24 Pro-tRNA(Pro) + 22 Ser-tRNA(Ser) + 17 Thr-tRNA(Thr) + Trp-tRNA(Trp) + 10 Tyr-tRNA(Tyr) + 23 Val-tRNA(Val) → 1650 H+ + 1650 phosphate + 825 ADP + 825 GDP + 18 tRNA(Ala) + 12 tRNA(Arg) + 10 tRNA(Asn) + 45 tRNA(Asp) + 12 tRNA(Gln) + 73 tRNA(Glu) + 28 tRNA(Gly) + 3 tRNA(His) + 24 tRNA(Ile) + 22 tRNA(Leu) + 48 tRNA(Lys) + 9 tRNA(Met) + 11 tRNA(Phe) + 24 tRNA(Pro) + 22 tRNA(Ser) + 17 tRNA(Thr) + tRNA(Trp) + 10 tRNA(Tyr) + 23 tRNA(Val) + YML074C_peptide  (cytoplasm)

21163. r_YML092C_peptide_translation
   1006 H2O + 503 ATP + 503 GTP + 18 Ala-tRNA(Ala) + 9 Arg-tRNA(Arg) + 6 Asn-tRNA(Asn) + 14 Asp-tRNA(Asp) + 6 Gln-tRNA(Gln) + 17 Glu-tRNA(Glu) + 23 Gly-tRNA(Gly) + 3 His-tRNA(His) + 15 Ile-tRNA(Ile) + 26 Leu-tRNA(Leu) + 18 Lys-tRNA(Lys) + 5 Met-tRNA(Met) + 9 Phe-tRNA(Phe) + 12 Pro-tRNA(Pro) + 23 Ser-tRNA(Ser) + 19 Thr-tRNA(Thr) + 2 Trp-tRNA(Trp) + 10 Tyr-tRNA(Tyr) + 16 Val-tRNA(Val) → 1006 H+ + 1006 phosphate + 503 ADP + 503 GDP + 18 tRNA(Ala) + 9 tRNA(Arg) + 6 tRNA(Asn) + 14 tRNA(Asp) + 6 tRNA(Gln) + 17 tRNA(Glu) + 23 tRNA(Gly) + 3 tRNA(His) + 15 tRNA(Ile) + 26 tRNA(Leu) + 18 tRNA(Lys) + 5 tRNA(Met) + 9 tRNA(Phe) + 12 tRNA(Pro) + 23 tRNA(Ser) + 19 tRNA(Thr) + 2 tRNA(Trp) + 10 tRNA(Tyr) + 16 tRNA(Val) + YML092C_peptide  (cytoplasm)

21164. r_YML093W_peptide_translation
   3602 H2O + 1801 ATP + 1801 GTP + 53 Ala-tRNA(Ala) + 56 Arg-tRNA(Arg) + 63 Asn-tRNA(Asn) + 89 Asp-tRNA(Asp) + 40 Gln-tRNA(Gln) + 113 Glu-tRNA(Glu) + 38 Gly-tRNA(Gly) + 11 His-tRNA(His) + 38 Ile-tRNA(Ile) + 59 Leu-tRNA(Leu) + 99 Lys-tRNA(Lys) + 27 Met-tRNA(Met) + 18 Phe-tRNA(Phe) + 25 Pro-tRNA(Pro) + 74 Ser-tRNA(Ser) + 39 Thr-tRNA(Thr) + 7 Trp-tRNA(Trp) + 12 Tyr-tRNA(Tyr) + 39 Val-tRNA(Val) → 3602 H+ + 3602 phosphate + 1801 ADP + 1801 GDP + 53 tRNA(Ala) + 56 tRNA(Arg) + 63 tRNA(Asn) + 89 tRNA(Asp) + 40 tRNA(Gln) + 113 tRNA(Glu) + 38 tRNA(Gly) + 11 tRNA(His) + 38 tRNA(Ile) + 59 tRNA(Leu) + 99 tRNA(Lys) + 27 tRNA(Met) + 18 tRNA(Phe) + 25 tRNA(Pro) + 74 tRNA(Ser) + 39 tRNA(Thr) + 7 tRNA(Trp) + 12 tRNA(Tyr) + 39 tRNA(Val) + YML093W_peptide  (cytoplasm)

21165. r_YMR049C_peptide_translation
   3234 H2O + 1617 ATP + 1617 GTP + 43 Ala-tRNA(Ala) + 38 Arg-tRNA(Arg) + 41 Asn-tRNA(Asn) + 72 Asp-tRNA(Asp) + 5 Cys-tRNA(Cys) + 19 Gln-tRNA(Gln) + 74 Glu-tRNA(Glu) + 41 Gly-tRNA(Gly) + 19 His-tRNA(His) + 53 Ile-tRNA(Ile) + 67 Leu-tRNA(Leu) + 69 Lys-tRNA(Lys) + 14 Met-tRNA(Met) + 19 Phe-tRNA(Phe) + 48 Pro-tRNA(Pro) + 64 Ser-tRNA(Ser) + 40 Thr-tRNA(Thr) + 14 Trp-tRNA(Trp) + 27 Tyr-tRNA(Tyr) + 41 Val-tRNA(Val) → 3234 H+ + 3234 phosphate + 1617 ADP + 1617 GDP + 43 tRNA(Ala) + 38 tRNA(Arg) + 41 tRNA(Asn) + 72 tRNA(Asp) + 5 tRNA(Cys) + 19 tRNA(Gln) + 74 tRNA(Glu) + 41 tRNA(Gly) + 19 tRNA(His) + 53 tRNA(Ile) + 67 tRNA(Leu) + 69 tRNA(Lys) + 14 tRNA(Met) + 19 tRNA(Phe) + 48 tRNA(Pro) + 64 tRNA(Ser) + 40 tRNA(Thr) + 14 tRNA(Trp) + 27 tRNA(Tyr) + 41 tRNA(Val) + YMR049C_peptide  (cytoplasm)

21166. r_YMR093W_peptide_translation
   2058 H2O + 1029 ATP + 1029 GTP + 35 Ala-tRNA(Ala) + 33 Arg-tRNA(Arg) + 27 Asn-tRNA(Asn) + 27 Asp-tRNA(Asp) + 5 Cys-tRNA(Cys) + 24 Gln-tRNA(Gln) + 24 Glu-tRNA(Glu) + 24 Gly-tRNA(Gly) + 15 His-tRNA(His) + 24 Ile-tRNA(Ile) + 47 Leu-tRNA(Leu) + 31 Lys-tRNA(Lys) + 9 Met-tRNA(Met) + 20 Phe-tRNA(Phe) + 22 Pro-tRNA(Pro) + 52 Ser-tRNA(Ser) + 35 Thr-tRNA(Thr) + 7 Trp-tRNA(Trp) + 15 Tyr-tRNA(Tyr) + 38 Val-tRNA(Val) → 2058 H+ + 2058 phosphate + 1029 ADP + 1029 GDP + 35 tRNA(Ala) + 33 tRNA(Arg) + 27 tRNA(Asn) + 27 tRNA(Asp) + 5 tRNA(Cys) + 24 tRNA(Gln) + 24 tRNA(Glu) + 24 tRNA(Gly) + 15 tRNA(His) + 24 tRNA(Ile) + 47 tRNA(Leu) + 31 tRNA(Lys) + 9 tRNA(Met) + 20 tRNA(Phe) + 22 tRNA(Pro) + 52 tRNA(Ser) + 35 tRNA(Thr) + 7 tRNA(Trp) + 15 tRNA(Tyr) + 38 tRNA(Val) + YMR093W_peptide  (cytoplasm)

21167. r_YMR116C_peptide_translation
   1282 H2O + 641 ATP + 641 GTP + 35 Ala-tRNA(Ala) + 10 Arg-tRNA(Arg) + 15 Asn-tRNA(Asn) + 25 Asp-tRNA(Asp) + 2 Cys-tRNA(Cys) + 12 Gln-tRNA(Gln) + 9 Glu-tRNA(Glu) + 22 Gly-tRNA(Gly) + 7 His-tRNA(His) + 16 Ile-tRNA(Ile) + 29 Leu-tRNA(Leu) + 19 Lys-tRNA(Lys) + 8 Met-tRNA(Met) + 10 Phe-tRNA(Phe) + 8 Pro-tRNA(Pro) + 28 Ser-tRNA(Ser) + 23 Thr-tRNA(Thr) + 11 Trp-tRNA(Trp) + 7 Tyr-tRNA(Tyr) + 24 Val-tRNA(Val) → 1282 H+ + 1282 phosphate + 641 ADP + 641 GDP + 35 tRNA(Ala) + 10 tRNA(Arg) + 15 tRNA(Asn) + 25 tRNA(Asp) + 2 tRNA(Cys) + 12 tRNA(Gln) + 9 tRNA(Glu) + 22 tRNA(Gly) + 7 tRNA(His) + 16 tRNA(Ile) + 29 tRNA(Leu) + 19 tRNA(Lys) + 8 tRNA(Met) + 10 tRNA(Phe) + 8 tRNA(Pro) + 28 tRNA(Ser) + 23 tRNA(Thr) + 11 tRNA(Trp) + 7 tRNA(Tyr) + 24 tRNA(Val) + YMR116C_peptide  (cytoplasm)

21168. r_YMR121C_peptide_translation
   822 H2O + 411 ATP + 411 GTP + 15 Ala-tRNA(Ala) + 33 Arg-tRNA(Arg) + 13 Asn-tRNA(Asn) + 5 Asp-tRNA(Asp) + Cys-tRNA(Cys) + 9 Gln-tRNA(Gln) + 9 Glu-tRNA(Glu) + 13 Gly-tRNA(Gly) + 5 His-tRNA(His) + 6 Ile-tRNA(Ile) + 13 Leu-tRNA(Leu) + 22 Lys-tRNA(Lys) + 2 Met-tRNA(Met) + 4 Phe-tRNA(Phe) + 7 Pro-tRNA(Pro) + 6 Ser-tRNA(Ser) + 10 Thr-tRNA(Thr) + 5 Trp-tRNA(Trp) + 12 Tyr-tRNA(Tyr) + 15 Val-tRNA(Val) → 822 H+ + 822 phosphate + 411 ADP + 411 GDP + 15 tRNA(Ala) + 33 tRNA(Arg) + 13 tRNA(Asn) + 5 tRNA(Asp) + tRNA(Cys) + 9 tRNA(Gln) + 9 tRNA(Glu) + 13 tRNA(Gly) + 5 tRNA(His) + 6 tRNA(Ile) + 13 tRNA(Leu) + 22 tRNA(Lys) + 2 tRNA(Met) + 4 tRNA(Phe) + 7 tRNA(Pro) + 6 tRNA(Ser) + 10 tRNA(Thr) + 5 tRNA(Trp) + 12 tRNA(Tyr) + 15 tRNA(Val) + YMR121C_peptide  (cytoplasm)

21169. r_YMR128W_peptide_translation
   5074 H2O + 2537 ATP + 2537 GTP + 58 Ala-tRNA(Ala) + 69 Arg-tRNA(Arg) + 60 Asn-tRNA(Asn) + 81 Asp-tRNA(Asp) + 10 Cys-tRNA(Cys) + 47 Gln-tRNA(Gln) + 128 Glu-tRNA(Glu) + 69 Gly-tRNA(Gly) + 25 His-tRNA(His) + 81 Ile-tRNA(Ile) + 98 Leu-tRNA(Leu) + 123 Lys-tRNA(Lys) + 34 Met-tRNA(Met) + 56 Phe-tRNA(Phe) + 64 Pro-tRNA(Pro) + 87 Ser-tRNA(Ser) + 66 Thr-tRNA(Thr) + 6 Trp-tRNA(Trp) + 35 Tyr-tRNA(Tyr) + 71 Val-tRNA(Val) → 5074 H+ + 5074 phosphate + 2537 ADP + 2537 GDP + 58 tRNA(Ala) + 69 tRNA(Arg) + 60 tRNA(Asn) + 81 tRNA(Asp) + 10 tRNA(Cys) + 47 tRNA(Gln) + 128 tRNA(Glu) + 69 tRNA(Gly) + 25 tRNA(His) + 81 tRNA(Ile) + 98 tRNA(Leu) + 123 tRNA(Lys) + 34 tRNA(Met) + 56 tRNA(Phe) + 64 tRNA(Pro) + 87 tRNA(Ser) + 66 tRNA(Thr) + 6 tRNA(Trp) + 35 tRNA(Tyr) + 71 tRNA(Val) + YMR128W_peptide  (cytoplasm)

21170. r_YMR142C_peptide_translation
   802 H2O + 401 ATP + 401 GTP + 33 Ala-tRNA(Ala) + 26 Arg-tRNA(Arg) + 8 Asn-tRNA(Asn) + 7 Asp-tRNA(Asp) + 9 Gln-tRNA(Gln) + 14 Glu-tRNA(Glu) + 8 Gly-tRNA(Gly) + 4 His-tRNA(His) + 10 Ile-tRNA(Ile) + 11 Leu-tRNA(Leu) + 20 Lys-tRNA(Lys) + 2 Met-tRNA(Met) + 8 Phe-tRNA(Phe) + 9 Pro-tRNA(Pro) + 6 Ser-tRNA(Ser) + 7 Thr-tRNA(Thr) + Trp-tRNA(Trp) + 3 Tyr-tRNA(Tyr) + 14 Val-tRNA(Val) → 802 H+ + 802 phosphate + 401 ADP + 401 GDP + 33 tRNA(Ala) + 26 tRNA(Arg) + 8 tRNA(Asn) + 7 tRNA(Asp) + 9 tRNA(Gln) + 14 tRNA(Glu) + 8 tRNA(Gly) + 4 tRNA(His) + 10 tRNA(Ile) + 11 tRNA(Leu) + 20 tRNA(Lys) + 2 tRNA(Met) + 8 tRNA(Phe) + 9 tRNA(Pro) + 6 tRNA(Ser) + 7 tRNA(Thr) + tRNA(Trp) + 3 tRNA(Tyr) + 14 tRNA(Val) + YMR142C_peptide  (cytoplasm)

21171. r_YMR143W_peptide_translation
   578 H2O + 289 ATP + 289 GTP + 12 Ala-tRNA(Ala) + 10 Arg-tRNA(Arg) + 3 Asn-tRNA(Asn) + 5 Asp-tRNA(Asp) + 6 Gln-tRNA(Gln) + 6 Glu-tRNA(Glu) + 12 Gly-tRNA(Gly) + 3 His-tRNA(His) + 8 Ile-tRNA(Ile) + 11 Leu-tRNA(Leu) + 17 Lys-tRNA(Lys) + 2 Met-tRNA(Met) + 6 Phe-tRNA(Phe) + 6 Pro-tRNA(Pro) + 11 Ser-tRNA(Ser) + 6 Thr-tRNA(Thr) + 6 Tyr-tRNA(Tyr) + 14 Val-tRNA(Val) → 578 H+ + 578 phosphate + 289 ADP + 289 GDP + 12 tRNA(Ala) + 10 tRNA(Arg) + 3 tRNA(Asn) + 5 tRNA(Asp) + 6 tRNA(Gln) + 6 tRNA(Glu) + 12 tRNA(Gly) + 3 tRNA(His) + 8 tRNA(Ile) + 11 tRNA(Leu) + 17 tRNA(Lys) + 2 tRNA(Met) + 6 tRNA(Phe) + 6 tRNA(Pro) + 11 tRNA(Ser) + 6 tRNA(Thr) + 6 tRNA(Tyr) + 14 tRNA(Val) + YMR143W_peptide  (cytoplasm)

21172. r_YMR194W_peptide_translation
   406 H2O + 203 ATP + 203 GTP + 11 Ala-tRNA(Ala) + 12 Arg-tRNA(Arg) + 5 Asn-tRNA(Asn) + Asp-tRNA(Asp) + 5 Glu-tRNA(Glu) + 7 Gly-tRNA(Gly) + His-tRNA(His) + 8 Ile-tRNA(Ile) + 6 Leu-tRNA(Leu) + 14 Lys-tRNA(Lys) + 4 Met-tRNA(Met) + 2 Phe-tRNA(Phe) + 3 Pro-tRNA(Pro) + 8 Ser-tRNA(Ser) + 6 Thr-tRNA(Thr) + 2 Tyr-tRNA(Tyr) + 6 Val-tRNA(Val) → 406 H+ + 406 phosphate + 203 ADP + 203 GDP + 11 tRNA(Ala) + 12 tRNA(Arg) + 5 tRNA(Asn) + tRNA(Asp) + 5 tRNA(Glu) + 7 tRNA(Gly) + tRNA(His) + 8 tRNA(Ile) + 6 tRNA(Leu) + 14 tRNA(Lys) + 4 tRNA(Met) + 2 tRNA(Phe) + 3 tRNA(Pro) + 8 tRNA(Ser) + 6 tRNA(Thr) + 2 tRNA(Tyr) + 6 tRNA(Val) + YMR194W_peptide  (cytoplasm)

21173. r_YMR229C_peptide_translation
   6922 H2O + 3461 ATP + 3461 GTP + 97 Ala-tRNA(Ala) + 66 Arg-tRNA(Arg) + 83 Asn-tRNA(Asn) + 128 Asp-tRNA(Asp) + 12 Cys-tRNA(Cys) + 43 Gln-tRNA(Gln) + 144 Glu-tRNA(Glu) + 88 Gly-tRNA(Gly) + 31 His-tRNA(His) + 131 Ile-tRNA(Ile) + 159 Leu-tRNA(Leu) + 181 Lys-tRNA(Lys) + 13 Met-tRNA(Met) + 69 Phe-tRNA(Phe) + 50 Pro-tRNA(Pro) + 162 Ser-tRNA(Ser) + 98 Thr-tRNA(Thr) + 11 Trp-tRNA(Trp) + 34 Tyr-tRNA(Tyr) + 130 Val-tRNA(Val) → 6922 H+ + 6922 phosphate + 3461 ADP + 3461 GDP + 97 tRNA(Ala) + 66 tRNA(Arg) + 83 tRNA(Asn) + 128 tRNA(Asp) + 12 tRNA(Cys) + 43 tRNA(Gln) + 144 tRNA(Glu) + 88 tRNA(Gly) + 31 tRNA(His) + 131 tRNA(Ile) + 159 tRNA(Leu) + 181 tRNA(Lys) + 13 tRNA(Met) + 69 tRNA(Phe) + 50 tRNA(Pro) + 162 tRNA(Ser) + 98 tRNA(Thr) + 11 tRNA(Trp) + 34 tRNA(Tyr) + 130 tRNA(Val) + YMR229C_peptide  (cytoplasm)

21174. r_YMR230W_peptide_translation
   426 H2O + 213 ATP + 213 GTP + 3 Ala-tRNA(Ala) + 6 Arg-tRNA(Arg) + 5 Asn-tRNA(Asn) + 2 Asp-tRNA(Asp) + 10 Gln-tRNA(Gln) + 10 Glu-tRNA(Glu) + 4 Gly-tRNA(Gly) + 3 His-tRNA(His) + 5 Ile-tRNA(Ile) + 9 Leu-tRNA(Leu) + 9 Lys-tRNA(Lys) + 3 Met-tRNA(Met) + 3 Phe-tRNA(Phe) + 5 Pro-tRNA(Pro) + 4 Ser-tRNA(Ser) + 6 Thr-tRNA(Thr) + Trp-tRNA(Trp) + 11 Tyr-tRNA(Tyr) + 7 Val-tRNA(Val) → 426 H+ + 426 phosphate + 213 ADP + 213 GDP + 3 tRNA(Ala) + 6 tRNA(Arg) + 5 tRNA(Asn) + 2 tRNA(Asp) + 10 tRNA(Gln) + 10 tRNA(Glu) + 4 tRNA(Gly) + 3 tRNA(His) + 5 tRNA(Ile) + 9 tRNA(Leu) + 9 tRNA(Lys) + 3 tRNA(Met) + 3 tRNA(Phe) + 5 tRNA(Pro) + 4 tRNA(Ser) + 6 tRNA(Thr) + tRNA(Trp) + 11 tRNA(Tyr) + 7 tRNA(Val) + YMR230W_peptide  (cytoplasm)

21175. r_YMR242C_peptide_translation
   694 H2O + 347 ATP + 347 GTP + 12 Ala-tRNA(Ala) + 16 Arg-tRNA(Arg) + 5 Asn-tRNA(Asn) + 5 Asp-tRNA(Asp) + 7 Gln-tRNA(Gln) + 10 Glu-tRNA(Glu) + 4 Gly-tRNA(Gly) + 7 His-tRNA(His) + 10 Ile-tRNA(Ile) + 9 Leu-tRNA(Leu) + 19 Lys-tRNA(Lys) + 5 Met-tRNA(Met) + 10 Phe-tRNA(Phe) + 7 Pro-tRNA(Pro) + 12 Ser-tRNA(Ser) + 9 Thr-tRNA(Thr) + 2 Trp-tRNA(Trp) + 9 Tyr-tRNA(Tyr) + 15 Val-tRNA(Val) → 694 H+ + 694 phosphate + 347 ADP + 347 GDP + 12 tRNA(Ala) + 16 tRNA(Arg) + 5 tRNA(Asn) + 5 tRNA(Asp) + 7 tRNA(Gln) + 10 tRNA(Glu) + 4 tRNA(Gly) + 7 tRNA(His) + 10 tRNA(Ile) + 9 tRNA(Leu) + 19 tRNA(Lys) + 5 tRNA(Met) + 10 tRNA(Phe) + 7 tRNA(Pro) + 12 tRNA(Ser) + 9 tRNA(Thr) + 2 tRNA(Trp) + 9 tRNA(Tyr) + 15 tRNA(Val) + YMR242C_peptide  (cytoplasm)

21176. r_YMR285C_peptide_translation
   2066 H2O + 1033 ATP + 1033 GTP + 23 Ala-tRNA(Ala) + 26 Arg-tRNA(Arg) + 26 Asn-tRNA(Asn) + 35 Asp-tRNA(Asp) + 10 Cys-tRNA(Cys) + 21 Gln-tRNA(Gln) + 39 Glu-tRNA(Glu) + 30 Gly-tRNA(Gly) + 19 His-tRNA(His) + 18 Ile-tRNA(Ile) + 42 Leu-tRNA(Leu) + 50 Lys-tRNA(Lys) + 15 Met-tRNA(Met) + 24 Phe-tRNA(Phe) + 24 Pro-tRNA(Pro) + 33 Ser-tRNA(Ser) + 21 Thr-tRNA(Thr) + 8 Trp-tRNA(Trp) + 19 Tyr-tRNA(Tyr) + 33 Val-tRNA(Val) → 2066 H+ + 2066 phosphate + 1033 ADP + 1033 GDP + 23 tRNA(Ala) + 26 tRNA(Arg) + 26 tRNA(Asn) + 35 tRNA(Asp) + 10 tRNA(Cys) + 21 tRNA(Gln) + 39 tRNA(Glu) + 30 tRNA(Gly) + 19 tRNA(His) + 18 tRNA(Ile) + 42 tRNA(Leu) + 50 tRNA(Lys) + 15 tRNA(Met) + 24 tRNA(Phe) + 24 tRNA(Pro) + 33 tRNA(Ser) + 21 tRNA(Thr) + 8 tRNA(Trp) + 19 tRNA(Tyr) + 33 tRNA(Val) + YMR285C_peptide  (cytoplasm)

21177. r_YMR290C_peptide_translation
   2026 H2O + 1013 ATP + 1013 GTP + 34 Ala-tRNA(Ala) + 28 Arg-tRNA(Arg) + 23 Asn-tRNA(Asn) + 24 Asp-tRNA(Asp) + 5 Cys-tRNA(Cys) + 22 Gln-tRNA(Gln) + 33 Glu-tRNA(Glu) + 31 Gly-tRNA(Gly) + 8 His-tRNA(His) + 34 Ile-tRNA(Ile) + 53 Leu-tRNA(Leu) + 45 Lys-tRNA(Lys) + 10 Met-tRNA(Met) + 24 Phe-tRNA(Phe) + 26 Pro-tRNA(Pro) + 29 Ser-tRNA(Ser) + 35 Thr-tRNA(Thr) + Trp-tRNA(Trp) + 14 Tyr-tRNA(Tyr) + 27 Val-tRNA(Val) → 2026 H+ + 2026 phosphate + 1013 ADP + 1013 GDP + 34 tRNA(Ala) + 28 tRNA(Arg) + 23 tRNA(Asn) + 24 tRNA(Asp) + 5 tRNA(Cys) + 22 tRNA(Gln) + 33 tRNA(Glu) + 31 tRNA(Gly) + 8 tRNA(His) + 34 tRNA(Ile) + 53 tRNA(Leu) + 45 tRNA(Lys) + 10 tRNA(Met) + 24 tRNA(Phe) + 26 tRNA(Pro) + 29 tRNA(Ser) + 35 tRNA(Thr) + tRNA(Trp) + 14 tRNA(Tyr) + 27 tRNA(Val) + YMR290C_peptide  (cytoplasm)

21178. r_YMR314W_peptide_translation
   942 H2O + 471 ATP + 471 GTP + 20 Ala-tRNA(Ala) + 12 Arg-tRNA(Arg) + 11 Asn-tRNA(Asn) + 14 Asp-tRNA(Asp) + 3 Cys-tRNA(Cys) + 10 Gln-tRNA(Gln) + 12 Glu-tRNA(Glu) + 21 Gly-tRNA(Gly) + 4 His-tRNA(His) + 14 Ile-tRNA(Ile) + 26 Leu-tRNA(Leu) + 14 Lys-tRNA(Lys) + 3 Met-tRNA(Met) + 7 Phe-tRNA(Phe) + 6 Pro-tRNA(Pro) + 17 Ser-tRNA(Ser) + 14 Thr-tRNA(Thr) + 12 Tyr-tRNA(Tyr) + 15 Val-tRNA(Val) → 942 H+ + 942 phosphate + 471 ADP + 471 GDP + 20 tRNA(Ala) + 12 tRNA(Arg) + 11 tRNA(Asn) + 14 tRNA(Asp) + 3 tRNA(Cys) + 10 tRNA(Gln) + 12 tRNA(Glu) + 21 tRNA(Gly) + 4 tRNA(His) + 14 tRNA(Ile) + 26 tRNA(Leu) + 14 tRNA(Lys) + 3 tRNA(Met) + 7 tRNA(Phe) + 6 tRNA(Pro) + 17 tRNA(Ser) + 14 tRNA(Thr) + 12 tRNA(Tyr) + 15 tRNA(Val) + YMR314W_peptide  (cytoplasm)

21179. r_YNL002C_peptide_translation
   1294 H2O + 647 ATP + 647 GTP + 21 Ala-tRNA(Ala) + 25 Arg-tRNA(Arg) + 21 Asn-tRNA(Asn) + 13 Asp-tRNA(Asp) + 2 Cys-tRNA(Cys) + 10 Gln-tRNA(Gln) + 34 Glu-tRNA(Glu) + 14 Gly-tRNA(Gly) + 4 His-tRNA(His) + 29 Ile-tRNA(Ile) + 30 Leu-tRNA(Leu) + 33 Lys-tRNA(Lys) + 3 Met-tRNA(Met) + 11 Phe-tRNA(Phe) + 10 Pro-tRNA(Pro) + 22 Ser-tRNA(Ser) + 16 Thr-tRNA(Thr) + 4 Tyr-tRNA(Tyr) + 21 Val-tRNA(Val) → 1294 H+ + 1294 phosphate + 647 ADP + 647 GDP + 21 tRNA(Ala) + 25 tRNA(Arg) + 21 tRNA(Asn) + 13 tRNA(Asp) + 2 tRNA(Cys) + 10 tRNA(Gln) + 34 tRNA(Glu) + 14 tRNA(Gly) + 4 tRNA(His) + 29 tRNA(Ile) + 30 tRNA(Leu) + 33 tRNA(Lys) + 3 tRNA(Met) + 11 tRNA(Phe) + 10 tRNA(Pro) + 22 tRNA(Ser) + 16 tRNA(Thr) + 4 tRNA(Tyr) + 21 tRNA(Val) + YNL002C_peptide  (cytoplasm)

21180. r_YNL061W_peptide_translation
   2478 H2O + 1239 ATP + 1239 GTP + 52 Ala-tRNA(Ala) + 33 Arg-tRNA(Arg) + 28 Asn-tRNA(Asn) + 49 Asp-tRNA(Asp) + 7 Cys-tRNA(Cys) + 19 Gln-tRNA(Gln) + 73 Glu-tRNA(Glu) + 31 Gly-tRNA(Gly) + 10 His-tRNA(His) + 31 Ile-tRNA(Ile) + 48 Leu-tRNA(Leu) + 57 Lys-tRNA(Lys) + 12 Met-tRNA(Met) + 26 Phe-tRNA(Phe) + 27 Pro-tRNA(Pro) + 35 Ser-tRNA(Ser) + 31 Thr-tRNA(Thr) + Trp-tRNA(Trp) + 16 Tyr-tRNA(Tyr) + 33 Val-tRNA(Val) → 2478 H+ + 2478 phosphate + 1239 ADP + 1239 GDP + 52 tRNA(Ala) + 33 tRNA(Arg) + 28 tRNA(Asn) + 49 tRNA(Asp) + 7 tRNA(Cys) + 19 tRNA(Gln) + 73 tRNA(Glu) + 31 tRNA(Gly) + 10 tRNA(His) + 31 tRNA(Ile) + 48 tRNA(Leu) + 57 tRNA(Lys) + 12 tRNA(Met) + 26 tRNA(Phe) + 27 tRNA(Pro) + 35 tRNA(Ser) + 31 tRNA(Thr) + tRNA(Trp) + 16 tRNA(Tyr) + 33 tRNA(Val) + YNL061W_peptide  (cytoplasm)

21181. r_YNL067W_peptide_translation
   770 H2O + 385 ATP + 385 GTP + 7 Ala-tRNA(Ala) + 11 Arg-tRNA(Arg) + 13 Asn-tRNA(Asn) + 12 Asp-tRNA(Asp) + Cys-tRNA(Cys) + 7 Gln-tRNA(Gln) + 9 Glu-tRNA(Glu) + 12 Gly-tRNA(Gly) + 5 His-tRNA(His) + 18 Ile-tRNA(Ile) + 9 Leu-tRNA(Leu) + 20 Lys-tRNA(Lys) + 5 Met-tRNA(Met) + 7 Phe-tRNA(Phe) + 4 Pro-tRNA(Pro) + 8 Ser-tRNA(Ser) + 11 Thr-tRNA(Thr) + 6 Tyr-tRNA(Tyr) + 27 Val-tRNA(Val) → 770 H+ + 770 phosphate + 385 ADP + 385 GDP + 7 tRNA(Ala) + 11 tRNA(Arg) + 13 tRNA(Asn) + 12 tRNA(Asp) + tRNA(Cys) + 7 tRNA(Gln) + 9 tRNA(Glu) + 12 tRNA(Gly) + 5 tRNA(His) + 18 tRNA(Ile) + 9 tRNA(Leu) + 20 tRNA(Lys) + 5 tRNA(Met) + 7 tRNA(Phe) + 4 tRNA(Pro) + 8 tRNA(Ser) + 11 tRNA(Thr) + 6 tRNA(Tyr) + 27 tRNA(Val) + YNL067W_peptide  (cytoplasm)

21182. r_YNL069C_peptide_translation
   798 H2O + 399 ATP + 399 GTP + 23 Ala-tRNA(Ala) + 17 Arg-tRNA(Arg) + 4 Asn-tRNA(Asn) + 7 Asp-tRNA(Asp) + 5 Gln-tRNA(Gln) + 8 Glu-tRNA(Glu) + 11 Gly-tRNA(Gly) + 4 His-tRNA(His) + 8 Ile-tRNA(Ile) + 17 Leu-tRNA(Leu) + 26 Lys-tRNA(Lys) + 3 Met-tRNA(Met) + 9 Phe-tRNA(Phe) + 8 Pro-tRNA(Pro) + 14 Ser-tRNA(Ser) + 8 Thr-tRNA(Thr) + Trp-tRNA(Trp) + 8 Tyr-tRNA(Tyr) + 18 Val-tRNA(Val) → 798 H+ + 798 phosphate + 399 ADP + 399 GDP + 23 tRNA(Ala) + 17 tRNA(Arg) + 4 tRNA(Asn) + 7 tRNA(Asp) + 5 tRNA(Gln) + 8 tRNA(Glu) + 11 tRNA(Gly) + 4 tRNA(His) + 8 tRNA(Ile) + 17 tRNA(Leu) + 26 tRNA(Lys) + 3 tRNA(Met) + 9 tRNA(Phe) + 8 tRNA(Pro) + 14 tRNA(Ser) + 8 tRNA(Thr) + tRNA(Trp) + 8 tRNA(Tyr) + 18 tRNA(Val) + YNL069C_peptide  (cytoplasm)

21183. r_YNL075W_peptide_translation
   1166 H2O + 583 ATP + 583 GTP + 19 Ala-tRNA(Ala) + 27 Arg-tRNA(Arg) + 13 Asn-tRNA(Asn) + 19 Asp-tRNA(Asp) + 2 Cys-tRNA(Cys) + 17 Gln-tRNA(Gln) + 21 Glu-tRNA(Glu) + 13 Gly-tRNA(Gly) + 9 His-tRNA(His) + 15 Ile-tRNA(Ile) + 29 Leu-tRNA(Leu) + 18 Lys-tRNA(Lys) + 6 Met-tRNA(Met) + 13 Phe-tRNA(Phe) + 12 Pro-tRNA(Pro) + 15 Ser-tRNA(Ser) + 15 Thr-tRNA(Thr) + Trp-tRNA(Trp) + 7 Tyr-tRNA(Tyr) + 20 Val-tRNA(Val) → 1166 H+ + 1166 phosphate + 583 ADP + 583 GDP + 19 tRNA(Ala) + 27 tRNA(Arg) + 13 tRNA(Asn) + 19 tRNA(Asp) + 2 tRNA(Cys) + 17 tRNA(Gln) + 21 tRNA(Glu) + 13 tRNA(Gly) + 9 tRNA(His) + 15 tRNA(Ile) + 29 tRNA(Leu) + 18 tRNA(Lys) + 6 tRNA(Met) + 13 tRNA(Phe) + 12 tRNA(Pro) + 15 tRNA(Ser) + 15 tRNA(Thr) + tRNA(Trp) + 7 tRNA(Tyr) + 20 tRNA(Val) + YNL075W_peptide  (cytoplasm)

21184. r_YNL096C_peptide_translation
   766 H2O + 383 ATP + 383 GTP + 9 Ala-tRNA(Ala) + 13 Arg-tRNA(Arg) + 3 Asn-tRNA(Asn) + 9 Asp-tRNA(Asp) + 13 Gln-tRNA(Gln) + 12 Glu-tRNA(Glu) + 6 Gly-tRNA(Gly) + 3 His-tRNA(His) + 12 Ile-tRNA(Ile) + 21 Leu-tRNA(Leu) + 20 Lys-tRNA(Lys) + 3 Met-tRNA(Met) + 7 Phe-tRNA(Phe) + 11 Pro-tRNA(Pro) + 16 Ser-tRNA(Ser) + 10 Thr-tRNA(Thr) + 4 Tyr-tRNA(Tyr) + 19 Val-tRNA(Val) → 766 H+ + 766 phosphate + 383 ADP + 383 GDP + 9 tRNA(Ala) + 13 tRNA(Arg) + 3 tRNA(Asn) + 9 tRNA(Asp) + 13 tRNA(Gln) + 12 tRNA(Glu) + 6 tRNA(Gly) + 3 tRNA(His) + 12 tRNA(Ile) + 21 tRNA(Leu) + 20 tRNA(Lys) + 3 tRNA(Met) + 7 tRNA(Phe) + 11 tRNA(Pro) + 16 tRNA(Ser) + 10 tRNA(Thr) + 4 tRNA(Tyr) + 19 tRNA(Val) + YNL096C_peptide  (cytoplasm)

21185. r_YNL110C_peptide_translation
   886 H2O + 443 ATP + 443 GTP + 10 Ala-tRNA(Ala) + 8 Arg-tRNA(Arg) + 8 Asn-tRNA(Asn) + 10 Asp-tRNA(Asp) + 9 Gln-tRNA(Gln) + 28 Glu-tRNA(Glu) + 11 Gly-tRNA(Gly) + 6 His-tRNA(His) + 10 Ile-tRNA(Ile) + 19 Leu-tRNA(Leu) + 38 Lys-tRNA(Lys) + 6 Met-tRNA(Met) + 6 Phe-tRNA(Phe) + 6 Pro-tRNA(Pro) + 17 Ser-tRNA(Ser) + 11 Thr-tRNA(Thr) + Trp-tRNA(Trp) + 7 Tyr-tRNA(Tyr) + 10 Val-tRNA(Val) → 886 H+ + 886 phosphate + 443 ADP + 443 GDP + 10 tRNA(Ala) + 8 tRNA(Arg) + 8 tRNA(Asn) + 10 tRNA(Asp) + 9 tRNA(Gln) + 28 tRNA(Glu) + 11 tRNA(Gly) + 6 tRNA(His) + 10 tRNA(Ile) + 19 tRNA(Leu) + 38 tRNA(Lys) + 6 tRNA(Met) + 6 tRNA(Phe) + 6 tRNA(Pro) + 17 tRNA(Ser) + 11 tRNA(Thr) + tRNA(Trp) + 7 tRNA(Tyr) + 10 tRNA(Val) + YNL110C_peptide  (cytoplasm)

21186. r_YNL112W_peptide_translation
   2190 H2O + 1095 ATP + 1095 GTP + 28 Ala-tRNA(Ala) + 48 Arg-tRNA(Arg) + 29 Asn-tRNA(Asn) + 37 Asp-tRNA(Asp) + 5 Cys-tRNA(Cys) + 26 Gln-tRNA(Gln) + 31 Glu-tRNA(Glu) + 68 Gly-tRNA(Gly) + 8 His-tRNA(His) + 36 Ile-tRNA(Ile) + 34 Leu-tRNA(Leu) + 27 Lys-tRNA(Lys) + 13 Met-tRNA(Met) + 15 Phe-tRNA(Phe) + 27 Pro-tRNA(Pro) + 29 Ser-tRNA(Ser) + 27 Thr-tRNA(Thr) + 7 Trp-tRNA(Trp) + 25 Tyr-tRNA(Tyr) + 27 Val-tRNA(Val) → 2190 H+ + 2190 phosphate + 1095 ADP + 1095 GDP + 28 tRNA(Ala) + 48 tRNA(Arg) + 29 tRNA(Asn) + 37 tRNA(Asp) + 5 tRNA(Cys) + 26 tRNA(Gln) + 31 tRNA(Glu) + 68 tRNA(Gly) + 8 tRNA(His) + 36 tRNA(Ile) + 34 tRNA(Leu) + 27 tRNA(Lys) + 13 tRNA(Met) + 15 tRNA(Phe) + 27 tRNA(Pro) + 29 tRNA(Ser) + 27 tRNA(Thr) + 7 tRNA(Trp) + 25 tRNA(Tyr) + 27 tRNA(Val) + YNL112W_peptide  (cytoplasm)